A KEGG organism pathway
Organism: Geobacillus sp. 12AMOR1 (Prokaryotes > Bacteria > Bacilli > Geobacillus)
Genes are placed on KEGG's reference pathway by orthology. The organism may not use every step.

## Reaction sequence 1
1) L-Aspartate => 4-Phospho-L-aspartate. ATP + L-Aspartate <=> ADP + 4-Phospho-L-aspartate (R00480, EC 2.7.2.4). Catalysed by aspartate kinase: lysC (GARCT_01284), yclM (GARCT_03235).
2) 4-Phospho-L-aspartate => L-Aspartate 4-semialdehyde. L-Aspartate 4-semialdehyde + Orthophosphate + NADP+ <=> 4-Phospho-L-aspartate + NADPH + H+ (R02291, EC 1.2.1.11). Catalysed by aspartate-semialdehyde dehydrogenase: asd (GARCT_01283).
3) L-Aspartate 4-semialdehyde <=> L-Homoserine. L-Homoserine + NAD+ <=> L-Aspartate 4-semialdehyde + NADH + H+ (R01773, EC 1.1.1.3). Catalysed by homoserine dehydrogenase: hom (GARCT_02998). Alternatively: L-Homoserine + NADP+ <=> L-Aspartate 4-semialdehyde + NADPH + H+ (R01775, EC 1.1.1.3). Catalysed by homoserine dehydrogenase: hom.
4) L-Homoserine => O-Phospho-L-homoserine. ATP + L-Homoserine <=> ADP + O-Phospho-L-homoserine (R01771, EC 2.7.1.39). Catalysed by homoserine kinase: thrB_2 (GARCT_02996).
5) O-Phospho-L-homoserine => L-Threonine. O-Phospho-L-homoserine + H2O <=> L-Threonine + Orthophosphate (R01466, EC 4.2.3.1). Catalysed by threonine synthase: thrC_2 (GARCT_02997).

## Reaction sequence 2
1) Glycine + Lipoylprotein <=> [Protein]-S8-aminomethyldihydrolipoyllysine + CO2 (R03425, EC 1.4.4.2). Catalysed by glycine cleavage system P protein (glycine dehydrogenase) subunit 1: gcvPA (GARCT_02404); glycine cleavage system P protein (glycine dehydrogenase) subunit 2: gcvPB (GARCT_02403).
2) [Protein]-S8-aminomethyldihydrolipoyllysine + Tetrahydrofolate <=> Dihydrolipoylprotein + 5,10-Methylenetetrahydrofolate + Ammonia (R04125, EC 2.1.2.10). Catalysed by glycine cleavage system T protein (aminomethyltransferase): gcvT (GARCT_02405).
3) Dihydrolipoylprotein => Lipoylprotein. Dihydrolipoylprotein + NAD+ <=> Lipoylprotein + NADH + H+ (R03815, EC 1.8.1.4). Catalysed by dihydrolipoyl dehydrogenase: pdhD (GARCT_01080), lpd (GARCT_02358).
4) From the substrate of step 2: Glycine + Tetrahydrofolate => Ammonia + 5,10-Methylenetetrahydrofolate. Glycine + Tetrahydrofolate + NAD+ <=> 5,10-Methylenetetrahydrofolate + Ammonia + CO2 + NADH + H+ (R01221, EC 1.4.1.27). Catalysed by glycine cleavage system P protein (glycine dehydrogenase) subunit 1: gcvPA; glycine cleavage system P protein (glycine dehydrogenase) subunit 2: gcvPB; dihydrolipoyl dehydrogenase: pdhD, lpd; glycine cleavage system T protein (aminomethyltransferase): gcvT; glycine cleavage system H protein: gcvH (GARCT_03046).

## Reaction sequence 3 (genes listed for only part of it)
1) 3-Phospho-D-glycerate <=> 3-Phosphonooxypyruvate. 3-Phospho-D-glycerate + NAD+ <=> 3-Phosphonooxypyruvate + NADH + H+ (R01513, EC 1.1.1.95). Catalysed by D-3-phosphoglycerate dehydrogenase / 2-oxoglutarate reductase: serA (GARCT_02223).
2) 3-Phosphonooxypyruvate <=> O-Phospho-L-serine. O-Phospho-L-serine + 2-Oxoglutarate <=> 3-Phosphonooxypyruvate + L-Glutamate (R04173, EC 2.6.1.52). Catalysed by phosphoserine aminotransferase: serC (GARCT_00626).
3) O-Phospho-L-serine => L-Serine. Reaction R00582. No gene is listed for this step.

## Further reactions
* Glycine <=> L-Serine. 5,10-Methylenetetrahydrofolate + Glycine + H2O <=> Tetrahydrofolate + L-Serine (R00945, EC 2.1.2.1). Catalysed by glycine hydroxymethyltransferase: glyA (GARCT_03352).
* L-Serine => Pyruvate. L-Serine <=> Pyruvate + Ammonia (R00220, EC 4.3.1.17, 4.3.1.19). Catalysed by L-serine dehydratase: sdhB (GARCT_01192), sdhA (GARCT_01193); threonine dehydratase: tdcB (GARCT_01599), ilvA (GARCT_01793).
* L-Cystathionine <=> L-Cysteine. L-Cystathionine + H2O <=> L-Cysteine + Ammonia + 2-Oxobutanoate (R01001, EC 4.4.1.1). Catalysed by cystathionine gamma-lyase / homocysteine desulfhydrase: mccB (GARCT_02594).
* Betaine aldehyde => Betaine. Betaine aldehyde + NAD+ + H2O <=> Betaine + NADH + 2 H+ (R02565, EC 1.2.1.8). Catalysed by betaine-aldehyde dehydrogenase: gbsA (GARCT_01451).
* Betaine aldehyde => Betaine. Betaine aldehyde + NADP+ + H2O <=> Betaine + NADPH + 2 H+ (R02566, EC 1.2.1.8). Catalysed by betaine-aldehyde dehydrogenase: gbsA.
* L-Threonine => 2-Oxobutanoate. L-Threonine <=> 2-Oxobutanoate + Ammonia (R00996, EC 4.3.1.19). Catalysed by threonine dehydratase: tdcB, ilvA.
* D-Serine <=> Pyruvate. D-Serine <=> Pyruvate + Ammonia (R00221, EC 4.3.1.18). Catalysed by D-serine dehydratase: dsdA (GARCT_01893).
* L-Serine => Phosphatidylserine. CDP-diacylglycerol + L-Serine <=> CMP + Phosphatidylserine (R01800, EC 2.7.8.8). Catalysed by CDP-diacylglycerol---serine O-phosphatidyltransferase: pcs (GARCT_02522).
* L-Serine => L-Tryptophan. L-Serine + Indoleglycerol phosphate <=> L-Tryptophan + D-Glyceraldehyde 3-phosphate + H2O (R02722, EC 4.2.1.20). Catalysed by tryptophan synthase alpha chain: trpA (GARCT_02176); tryptophan synthase beta chain: trpB_1 (GARCT_02010), trpB_2 (GARCT_02177).
* D-Glycerate => 2-Phospho-D-glycerate. D-Glycerate + ATP <=> 2-Phospho-D-glycerate + ADP (R08572, EC 2.7.1.165). Catalysed by glycerate 2-kinase: garK (GARCT_03446).
* 2-Phospho-D-glycerate <=> 3-Phospho-D-glycerate (R01518, EC 5.4.2.12). Catalysed by 2,3-bisphosphoglycerate-independent phosphoglycerate mutase: gpmI (GARCT_03083).

This pathway is Glycine, serine and threonine metabolism - Geobacillus sp. 12AMOR1.
KEGG pathway gea00260
Class: Metabolism > Amino acid metabolism

## Modules complete in this genome
* Threonine biosynthesis, aspartate => homoserine => threonine (M00018)
* Glycine cleavage system (M00621)
